Terpenoid backbone biosynthesis in Eggerthella sp. 1_3_56FAA
Subsystem of AGORA 1.03 Eggerthella sp. 1_3_56FAA, a genome-scale metabolic model of Eggerthella sp. 1_3_56FAA. It holds 16 reactions and 10 genes.

1. 1-deoxy-D-xylulose 5-phosphate synthase (DXPS), EC 2.2.1.7
   Glyceraldehyde 3-phosphate + H+ + pyruvate → CO2 + 1-deoxy-D-xylulose 5-phosphate  (cytosol)
   Genes: 665943.3.peg.2177

2. 1-deoxy-D-xylulose reductoisomerase, reversible (DXPRIr)
   1-deoxy-D-xylulose 5-phosphate + H+ + NADPH ⇌ 2-C-methyl-D-erythritol 4-phosphate + NADP+  (cytosol)
   Genes: 665943.3.peg.2702

3. 2-C-methyl-D-erythritol 4-phosphate cytidylyltransferase (MEPCT), EC 2.7.7.60
   2-C-methyl-D-erythritol 4-phosphate + CTP + H+ → 4-(cytidine 5-diphospho)-2-C-methyl-D-erythritol + Diphosphate  (cytosol)
   Genes: 665943.3.peg.24 or 665943.3.peg.2557

4. 4-(cytidine 5-diphospho)-2-C-methyl-D-erythritol kinase (CDPMEK), EC 2.7.1.148
   4-(cytidine 5-diphospho)-2-C-methyl-D-erythritol + ATP → 2-phospho-4-(cytidine 5-diphospho)-2-C-methyl-D-erythritol + ADP + H+  (cytosol)
   Genes: 665943.3.peg.1401

5. 2-C-methyl-D-erythritol 2,4-cyclodiphosphate synthase (MECDPS), EC 4.6.1.12
   2-phospho-4-(cytidine 5-diphospho)-2-C-methyl-D-erythritol → 2-C-methyl-D-erythritol 2,4-cyclodiphosphate + CMP  (cytosol)
   Genes: 665943.3.peg.2555

6. 2C-methyl-D-erythritol 2,4 cyclodiphosphate dehydratase (MECDPDH2)
   2-C-methyl-D-erythritol 2,4-cyclodiphosphate + NADH → 1-hydroxy-2-methyl-2-(E)-butenyl 4-diphosphate + H2O + NAD+  (cytosol)
   Genes: 665943.3.peg.2698

7. 1-hydroxy-2-methyl-2-(E)-butenyl 4-diphosphate reductase (dmpp) (DMPPS), EC 1.17.1.2
   1-hydroxy-2-methyl-2-(E)-butenyl 4-diphosphate + H+ + NADH → Dimethylallyl diphosphate + H2O + NAD+  (cytosol)
   Genes: 665943.3.peg.295

8. 4-hydroxy-3-methylbut-2-enyl diphosphate reductase (NADP), reversible (DMPPS2r)
   1-hydroxy-2-methyl-2-(E)-butenyl 4-diphosphate + H+ + NADPH ⇌ Dimethylallyl diphosphate + H2O + NADP+  (cytosol)
   Genes: 665943.3.peg.295

9. 1-hydroxy-2-methyl-2-(E)-butenyl 4-diphosphate reductase (ipdp) (IPDPS), EC 1.17.1.2
   1-hydroxy-2-methyl-2-(E)-butenyl 4-diphosphate + H+ + NADH → H2O + Isopentenyl diphosphate + NAD+  (cytosol)
   Genes: 665943.3.peg.295

10. geranylgeranyltranstransferase (GGTT), EC 2.5.1.81
   2-trans,6-trans,10-trans-geranylgeranyl diphosphate(3-) + Isopentenyl diphosphate → all-trans-Pentaprenyl diphosphate + Diphosphate  (cytosol)
   Genes: 665943.3.peg.2619

11. trans-pentaprenyltranstransferase (PPTT), EC 2.5.1.-
   Isopentenyl diphosphate + all-trans-Pentaprenyl diphosphate → all-trans-Hexaprenyl diphosphate + Diphosphate  (cytosol)
   Genes: 665943.3.peg.2619

12. trans-hexaprenyltranstransferase (HEXTT), EC 2.5.1.-
   all-trans-Hexaprenyl diphosphate + Isopentenyl diphosphate → all-trans-Heptaprenyl diphosphate + Diphosphate  (cytosol)
   Genes: 665943.3.peg.2619

13. isopentenyl-diphosphateNAD(P)+ oxidoreductase (IPDPS2)
   1-hydroxy-2-methyl-2-(E)-butenyl 4-diphosphate + H+ + NADPH → H2O + Isopentenyl diphosphate + NADP+  (cytosol)
   Genes: 665943.3.peg.295

14. geranylgeranyltransferase (GGT)
   2 2-trans,6-trans,10-trans-geranylgeranyl diphosphate(3-) ⇌ Prephytoene diphosphate + Diphosphate  (cytosol)
   Genes: 665943.3.peg.898

15. geranylgeranyltransferase (PPHTDK)
   Prephytoene diphosphate ⇌ Phytoene + Diphosphate  (cytosol)
   Genes: 665943.3.peg.898

16. geranylgeranyltransferase (PPHTDT)
   Prephytoene diphosphate ⇌ 15-cis-Phytoene + Diphosphate  (cytosol)
   Genes: 665943.3.peg.898

Genes: 665943.3.peg.1401, 665943.3.peg.295, 665943.3.peg.2702, 665943.3.peg.2177, 665943.3.peg.898, 665943.3.peg.2619, 665943.3.peg.2698, 665943.3.peg.2555, 665943.3.peg.24, 665943.3.peg.2557